Shikimate Pathway in an organism or community that the file does not name
Subsystem of Model Exported from COBRA Toolbox (emilpaulitz/PCM), a genome-scale metabolic model of an organism or community that the file does not name. It holds 16 reactions and 8 genes.

- 5-Enolpyruvyl-shikimate-3-phosphate + 12.5904 prot_G00326 => Orthophosphate + Chorismate in the chloroplast. 5-O-(1-Carboxyvinyl)-3-phosphoshikimate phosphate-lyase (chorismate-forming) (EC 4.2.3.5), encoded by ATAre_6_1G44310.
- H2O, water + Phosphoenolpyruvate + Erythrose 4-phosphate + 0.1111 prot_G00087 => Orthophosphate + 3-Deoxy-D-arabino-heptulosonate-7-phosphate in the chloroplast. Phosphoenolpyruvate:D-erythrose-4-phosphate C-(1-carboxyvinyl)transferase (phosphate hydrolysing, 2-carboxy-2-oxoethyl-forming) (EC 2.5.1.54), encoded by ATAre_6_1G30640.
- Orthophosphate + 3-Deoxy-D-arabino-heptulosonate-7-phosphate + 0.1111 prot_G00087 => H2O, water + Phosphoenolpyruvate + Erythrose 4-phosphate in the chloroplast. Phosphoenolpyruvate:D-erythrose-4-phosphate C-(1-carboxyvinyl)transferase (phosphate hydrolysing, 2-carboxy-2-oxoethyl-forming) (reversible) (EC 2.5.1.54), encoded by ATAre_6_1G30640.
- H2O, water + Phosphoenolpyruvate + Erythrose 4-phosphate + 0.106965 prot_G01009 => Orthophosphate + 3-Deoxy-D-arabino-heptulosonate-7-phosphate in the chloroplast. Phosphoenolpyruvate:D-erythrose-4-phosphate C-(1-carboxyvinyl)transferase (phosphate hydrolysing, 2-carboxy-2-oxoethyl-forming) (EC 2.5.1.54), encoded by ATAre_6_4G40610.
- Orthophosphate + 3-Deoxy-D-arabino-heptulosonate-7-phosphate + 0.106965 prot_G01009 => H2O, water + Phosphoenolpyruvate + Erythrose 4-phosphate in the chloroplast. Phosphoenolpyruvate:D-erythrose-4-phosphate C-(1-carboxyvinyl)transferase (phosphate hydrolysing, 2-carboxy-2-oxoethyl-forming) (reversible) (EC 2.5.1.54), encoded by ATAre_6_4G40610.
- H2O, water + Phosphoenolpyruvate + Erythrose 4-phosphate + 0.110316 prot_G01148 => Orthophosphate + 3-Deoxy-D-arabino-heptulosonate-7-phosphate in the chloroplast. Phosphoenolpyruvate:D-erythrose-4-phosphate C-(1-carboxyvinyl)transferase (phosphate hydrolysing, 2-carboxy-2-oxoethyl-forming) (EC 2.5.1.54), encoded by ATAre_6_4G47000.
- Orthophosphate + 3-Deoxy-D-arabino-heptulosonate-7-phosphate + 0.110316 prot_G01148 => H2O, water + Phosphoenolpyruvate + Erythrose 4-phosphate in the chloroplast. Phosphoenolpyruvate:D-erythrose-4-phosphate C-(1-carboxyvinyl)transferase (phosphate hydrolysing, 2-carboxy-2-oxoethyl-forming) (reversible) (EC 2.5.1.54), encoded by ATAre_6_4G47000.
- H2O, water + 3-Dehydroshikimate + 0.0492312 prot_G00928 => 3-Dehydroquinate in the chloroplast. 3-dehydroquinate hydro-lyase (reversible) (EC 4.2.1.10), encoded by ATAre_6_3G15490.
- 3-Dehydroquinate + 0.0492312 prot_G00928 => H2O, water + 3-Dehydroshikimate in the chloroplast. 3-dehydroquinate hydro-lyase (EC 4.2.1.10), encoded by ATAre_6_3G15490.
- NADPH + H+, proton + 3-Dehydroshikimate + 0.046388 prot_G00928 => NADP+ + Shikimate in the chloroplast. shikimate:NADP+ 3-oxidoreductase (EC 1.1.1.25, 1.1.1.282), encoded by ATAre_6_3G15490.
- Adenosine 5-triphosphate + Shikimate + 0.44804 prot_standard => Adenosine 5-diphosphate + H+, proton + Shikimate 3-phosphate in the chloroplast. SA kinase (EC 2.7.1.71), no gene assigned.
- Phosphoenolpyruvate + Shikimate 3-phosphate + 0.128825 prot_G00212 => Orthophosphate + 5-Enolpyruvyl-shikimate-3-phosphate in the chloroplast. phosphoenolpyruvate:3-phosphoshikimate 5-O-(1-carboxyvinyl)-transferase (EC 2.5.1.19), encoded by ATAre_6_1G44320.
- Orthophosphate + 5-Enolpyruvyl-shikimate-3-phosphate + 0.128825 prot_G00212 => Phosphoenolpyruvate + Shikimate 3-phosphate in the chloroplast. phosphoenolpyruvate:3-phosphoshikimate 5-O-(1-carboxyvinyl)-transferase (reversible) (EC 2.5.1.19), encoded by ATAre_6_1G44320.
- Phosphoenolpyruvate + Shikimate 3-phosphate + 0.128772 prot_G00518 => Orthophosphate + 5-Enolpyruvyl-shikimate-3-phosphate in the chloroplast. phosphoenolpyruvate:3-phosphoshikimate 5-O-(1-carboxyvinyl)-transferase (EC 2.5.1.19), encoded by ATAre_6_2G44030.
- Orthophosphate + 5-Enolpyruvyl-shikimate-3-phosphate + 0.128772 prot_G00518 => Phosphoenolpyruvate + Shikimate 3-phosphate in the chloroplast. phosphoenolpyruvate:3-phosphoshikimate 5-O-(1-carboxyvinyl)-transferase (reversible) (EC 2.5.1.19), encoded by ATAre_6_2G44030.
- 3-Deoxy-D-arabino-heptulosonate-7-phosphate + 0.000445233 prot_G01386 => Orthophosphate + 3-Dehydroquinate in the chloroplast. 2-Dehydro-3-deoxy-D-arabino-heptonate 7-phosphate phosphate-lyase (cyclyzing) (EC 4.2.3.4), encoded by ATAre_6_5G64170.